# Cardiolipin Biosynthesis CL(22:5(4Z,7Z,10Z,13Z,16Z)/18:0/22:5(7Z,10Z,13Z,16Z,19Z)/18:1(9Z)) (SMP0029881, PW030758)

Organism: Homo sapiens
Category: Metabolic

## Summary
Cardiolipin (CL) is an important component of the inner mitochondrial membrane where it constitutes about 20% of the total lipid composition. It is essential for the optimal function of numerous enzymes that are involved in mitochondrial energy metabolism. (Wikipedia) Cardiolipin biosynthesis occurs mainly in the mitochondria, but there also exists an alternative synthesis route for CDP-diacylglycerol that takes place in the endoplasmic reticulum. This second route may supplement this pathway. All membrane-localized enzymes are coloured dark green in the image. First, dihydroxyacetone phosphate (or glycerone phosphate) from glycolysis is used by the cytosolic enzyme glycerol-3-phosphate dehydrogenase [NAD(+)] to synthesize sn-glycerol 3-phosphate. Second, the mitochondrial outer membrane enzyme glycerol-3-phosphate acyltransferase esterifies an acyl-group to the sn-1 position of sn-glycerol 3-phosphate to form 1-acyl-sn-glycerol 3-phosphate (lysophosphatidic acid or LPA). Third, the enzyme 1-acyl-sn-glycerol-3-phosphate acyltransferase converts LPA into phosphatidic acid (PA or 1,2-diacyl-sn-glycerol 3-phosphate) by esterifying an acyl-group to the sn-2 position of the glycerol backbone. PA is then transferred to the inner mitochondrial membrane to continue cardiolipin synthesis. Fourth, magnesium-dependent phosphatidate cytidylyltransferase catalyzes the conversion of PA into CDP-diacylglycerol. Fifth, CDP-diacylglycerol--glycerol-3-phosphate 3-phosphatidyltransferase synthesizes phosphatidylglycerophosphate (PGP). Sixth, phosphatidylglycerophosphatase and protein-tyrosine phosphatase dephosphorylates PGP to form phosphatidylglycerol (PG). Last, cardiolipin synthase catalyzes the synthesis of cardiolipin by transferring a phosphatidyl group from a second CDP-diacylglycerol to PG. It requires a divalent metal cation cofactor.

## Proteins
Phosphatidate cytidylyltransferase 2 (CDS2, O95674); Cardiolipin synthase (CRLS1, Q9UJA2); CDP-diacylglycerol--glycerol-3-phosphate 3-phosphatidyltransferase, mitochondrial (PGS1, Q32NB8); Glycerol-3-phosphate acyltransferase 1, mitochondrial (GPAM, Q9HCL2); Glycerol-3-phosphate dehydrogenase [NAD(+)], cytoplasmic (GPD1, P21695); Phosphatidylglycerophosphatase and protein-tyrosine phosphatase 1 (PTPMT1, Q8WUK0); 1-acyl-sn-glycerol-3-phosphate acyltransferase epsilon (AGPAT5, Q9NUQ2)

## Metabolites
CDP-DG(22:5(4Z,7Z,10Z,13Z,16Z)/18:0); CDP-DG(22:5(7Z,10Z,13Z,16Z,19Z)/18:1(9Z)); CL(22:5(4Z,7Z,10Z,13Z,16Z)/18:0/22:5(7Z,10Z,13Z,16Z,19Z)/18:1(9Z)); Coenzyme A; Cytidine monophosphate; Cytidine triphosphate; Dihydroxyacetone phosphate; Glycerol 3-phosphate; Hydrogen Ion; LPA(22:5(4Z,7Z,10Z,13Z,16Z)/0:0); NAD; NADH; Osbondoyl-CoA; PA(22:5(4Z,7Z,10Z,13Z,16Z)/18:0); PG(22:5(4Z,7Z,10Z,13Z,16Z)/18:0); PGP(22:5(4Z,7Z,10Z,13Z,16Z)/18:0); Phosphate; Pyrophosphate; Stearoyl-CoA; Water

## Reactions
1. NADH + Dihydroxyacetone phosphate + Hydrogen Ion => NAD + Glycerol 3-phosphate; catalyst: Glycerol-3-phosphate dehydrogenase [NAD(+)], cytoplasmic (GPD1)
2. Osbondoyl-CoA + Glycerol 3-phosphate => Coenzyme A + LPA(22:5(4Z,7Z,10Z,13Z,16Z)/0:0); catalyst: Glycerol-3-phosphate acyltransferase 1, mitochondrial (GPAM)
3. Stearoyl-CoA + LPA(22:5(4Z,7Z,10Z,13Z,16Z)/0:0) => Coenzyme A + PA(22:5(4Z,7Z,10Z,13Z,16Z)/18:0); catalyst: 1-acyl-sn-glycerol-3-phosphate acyltransferase epsilon (AGPAT5)
4. Cytidine triphosphate + PA(22:5(4Z,7Z,10Z,13Z,16Z)/18:0) => CDP-DG(22:5(4Z,7Z,10Z,13Z,16Z)/18:0) + Pyrophosphate; catalyst: Phosphatidate cytidylyltransferase 2 (CDS2); EC 2.7.7.41
5. CDP-DG(22:5(4Z,7Z,10Z,13Z,16Z)/18:0) + Glycerol 3-phosphate => Cytidine monophosphate + PGP(22:5(4Z,7Z,10Z,13Z,16Z)/18:0); catalyst: CDP-diacylglycerol--glycerol-3-phosphate 3-phosphatidyltransferase, mitochondrial (PGS1); EC 2.7.8.5
6. PGP(22:5(4Z,7Z,10Z,13Z,16Z)/18:0) + Water => PG(22:5(4Z,7Z,10Z,13Z,16Z)/18:0) + Phosphate; catalyst: Phosphatidylglycerophosphatase and protein-tyrosine phosphatase 1 (PTPMT1)
7. CDP-DG(22:5(7Z,10Z,13Z,16Z,19Z)/18:1(9Z)) + PG(22:5(4Z,7Z,10Z,13Z,16Z)/18:0) => Cytidine monophosphate + CL(22:5(4Z,7Z,10Z,13Z,16Z)/18:0/22:5(7Z,10Z,13Z,16Z,19Z)/18:1(9Z)); catalyst: Cardiolipin synthase (CRLS1)

## Linked pathways
Glycolysis via Dihydroxyacetone phosphate

## References
PMID 16678169, PMID 21173190, PMID 22409430, PMID 18238778, PMID 16460752, PMID 24549054, PMID 7772607, PMID 14702039, PMID 17974005